Nostoc-punctiforme (paromita98/RECONSTRUCTION-OF-GENOME-SCALE-METABOLIC-MODEL): isorenieratene biosynthesis I (actinobacteria)
Organism: Nostoc punctiforme
5 reactions and 1 gene.

- Lycopene => gamma-Carotene in the cytosol. carotenoid beta-end group lyase (decyclizing) (EC 5.5.1.19), encoded by NC_010628_1_5025840_5023750. KEGG R05341; MetaNetX MNXR101031.
- gamma-Carotene => beta-Carotene in the cytosol. carotenoid beta-end group lyase (decyclizing) (EC 5.5.1.19), encoded by NC_010628_1_5025840_5023750. KEGG R03824; MetaNetX MNXR100063.
- delta-Carotene => alpha-Carotene in the cytosol. carotenoid beta-end group lyase (decyclizing) (EC 5.5.1.19), encoded by NC_010628_1_5025840_5023750. KEGG R06962; MetaNetX MNXR101028.
- Neurosporene => beta-Zeacarotene in the cytosol. carotenoid beta-end group lyase (decyclizing) (EC 5.5.1.19), encoded by NC_010628_1_5025840_5023750. KEGG R04801; MetaNetX MNXR109126.
- beta-Zeacarotene => 7,8-Dihydro-beta-carotene in the cytosol. carotenoid beta-end group lyase (decyclizing) (EC 5.5.1.19), encoded by NC_010628_1_5025840_5023750. KEGG R07856; MetaNetX MNXR111439.